A KEGG organism pathway
Organism: Cronobacter malonaticus CMCC45402 (Prokaryotes > Bacteria > Enterobacteria > Cronobacter)
Genes are placed on KEGG's reference pathway by orthology. The organism may not use every step.

Reaction sequence 1:
1) beta-D-Glucose 6-phosphate => D-Glucono-1,5-lactone 6-phosphate. beta-D-Glucose 6-phosphate + NADP+ <=> D-Glucono-1,5-lactone 6-phosphate + NADPH + H+ (R02736, EC 1.1.1.363, 1.1.1.49). Catalysed by glucose-6-phosphate 1-dehydrogenase: P262_02321. Alternatively: beta-D-Glucose 6-phosphate + NAD+ <=> D-Glucono-1,5-lactone 6-phosphate + NADH + H+ (R10907, EC 1.1.1.363). Catalysed by glucose-6-phosphate 1-dehydrogenase: P262_02321.
2) D-Glucono-1,5-lactone 6-phosphate => 6-Phospho-D-gluconate. D-Glucono-1,5-lactone 6-phosphate + H2O <=> 6-Phospho-D-gluconate (R02035, EC 3.1.1.31). Catalysed by 6-phosphogluconolactonase: P262_03893.
3) 6-Phospho-D-gluconate => D-Ribulose 5-phosphate. 6-Phospho-D-gluconate + NADP+ <=> D-Ribulose 5-phosphate + CO2 + NADPH + H+ (R01528, EC 1.1.1.44). Catalysed by 6-phosphogluconate dehydrogenase: P262_02080. Alternatively: 6-Phospho-D-gluconate + NAD+ <=> D-Ribulose 5-phosphate + CO2 + NADH + H+ (R10221, EC 1.1.1.343). Catalysed by 6-phosphogluconate dehydrogenase: P262_02080.
4) D-Ribulose 5-phosphate <=> D-Xylulose 5-phosphate (R01529, EC 5.1.3.1). Catalysed by ribulose-phosphate 3-epimerase: P262_00426.
5) From the product of step 3: D-Ribulose 5-phosphate <=> D-Ribose 5-phosphate. D-Ribose 5-phosphate <=> D-Ribulose 5-phosphate (R01056, EC 5.3.1.6). Catalysed by ribose 5-phosphate isomerase A: P262_01025.
6) D-Ribose 5-phosphate + D-Xylulose 5-phosphate <=> Sedoheptulose 7-phosphate + D-Glyceraldehyde 3-phosphate. Sedoheptulose 7-phosphate + D-Glyceraldehyde 3-phosphate <=> D-Ribose 5-phosphate + D-Xylulose 5-phosphate (R01641, EC 2.2.1.1). Catalysed by transketolase: P262_01530, P262_01013.
7) Sedoheptulose 7-phosphate + D-Glyceraldehyde 3-phosphate <=> D-Erythrose 4-phosphate + D-Fructose 6-phosphate (R08575, EC 2.2.1.2). Catalysed by transaldolase: P262_01531, P262_04890.
8) D-Erythrose 4-phosphate + D-Xylulose 5-phosphate <=> D-Fructose 6-phosphate + D-Glyceraldehyde 3-phosphate. D-Fructose 6-phosphate + D-Glyceraldehyde 3-phosphate <=> D-Erythrose 4-phosphate + D-Xylulose 5-phosphate (R01067, EC 2.2.1.1). Catalysed by transketolase: P262_01530, P262_01013.
9) D-Fructose 6-phosphate <=> alpha-D-Glucose 6-phosphate. alpha-D-Glucose 6-phosphate <=> D-Fructose 6-phosphate (R13199, EC 5.3.1.9). Catalysed by glucose-6-phosphate isomerase: P262_00560.
10) alpha-D-Glucose 6-phosphate <=> beta-D-Glucose 6-phosphate (R02739, EC 5.3.1.9). Catalysed by glucose-6-phosphate isomerase: P262_00560.

Reaction sequence 2:
1) beta-D-Glucose 6-phosphate => D-Glucono-1,5-lactone 6-phosphate. Reaction R02736 (P262_02321), as in step 1 of reaction sequence 1.
2) D-Glucono-1,5-lactone 6-phosphate => 6-Phospho-D-gluconate. Reaction R02035 (P262_03893), as in step 2 of reaction sequence 1.
3) 6-Phospho-D-gluconate => 2-Dehydro-3-deoxy-6-phospho-D-gluconate. 6-Phospho-D-gluconate <=> 2-Dehydro-3-deoxy-6-phospho-D-gluconate + H2O (R02036, EC 4.2.1.12). Catalysed by phosphogluconate dehydratase: P262_02324.
4) 2-Dehydro-3-deoxy-6-phospho-D-gluconate <=> D-Glyceraldehyde 3-phosphate + Pyruvate (R05605, EC 4.1.2.14). Catalysed by 2-dehydro-3-deoxyphosphogluconate aldolase / (4S)-4-hydroxy-2-oxoglutarate aldolase: P262_02325.

Reaction sequence 3 (genes listed for only part of it):
1) D-Ribulose 5-phosphate + Formaldehyde <=> D-arabino-Hex-3-ulose 6-phosphate. Reaction R05338. No gene is listed for this step.
2) D-arabino-Hex-3-ulose 6-phosphate <=> D-Fructose 6-phosphate. Reaction R05339. No gene is listed for this step.
3) D-Fructose 6-phosphate => D-Fructose 1,6-bisphosphate. ATP + D-Fructose 6-phosphate <=> ADP + D-Fructose 1,6-bisphosphate (R00756, EC 2.7.1.11). Catalysed by 6-phosphofructokinase 1: P262_05623; 6-phosphofructokinase 2: P262_03309.
4) D-Fructose 1,6-bisphosphate <=> D-Glyceraldehyde 3-phosphate. D-Fructose 1,6-bisphosphate <=> Glycerone phosphate + D-Glyceraldehyde 3-phosphate (R01068, EC 4.1.2.13). Catalysed by fructose-bisphosphate aldolase, class II: P262_01019; fructose-bisphosphate aldolase, class I: P262_02010.

Further reactions:
D-Ribose 5-phosphate <=> 5-Phospho-alpha-D-ribose 1-diphosphate. ATP + D-Ribose 5-phosphate <=> AMP + 5-Phospho-alpha-D-ribose 1-diphosphate (R01049, EC 2.7.6.1). Catalysed by ribose-phosphate pyrophosphokinase: P262_00457, P262_02461.
2-Dehydro-3-deoxy-D-gluconate => 2-Dehydro-3-deoxy-6-phospho-D-gluconate. ATP + 2-Dehydro-3-deoxy-D-gluconate <=> ADP + 2-Dehydro-3-deoxy-6-phospho-D-gluconate (R01541, EC 2.7.1.45). Catalysed by 2-dehydro-3-deoxygluconokinase: P262_00221, P262_00269.
D-Fructose 1,6-bisphosphate => D-Fructose 6-phosphate. D-Fructose 1,6-bisphosphate + H2O <=> D-Fructose 6-phosphate + Orthophosphate (R00762, EC 3.1.3.11). Catalysed by fructose-1,6-bisphosphatase II: P262_00132; fructose-1,6-bisphosphatase I: P262_00791.
alpha-D-Glucose 6-phosphate <=> beta-D-Fructose 6-phosphate (R02740, EC 5.3.1.9). Catalysed by glucose-6-phosphate isomerase: P262_00560.
D-Gluconic acid => 6-Phospho-D-gluconate. ATP + D-Gluconic acid <=> ADP + 6-Phospho-D-gluconate (R01737, EC 2.7.1.12). Catalysed by gluconokinase: P262_00355.
D-Gluconic acid <=> 2-Keto-D-gluconic acid. D-Gluconic acid + NADP+ <=> 2-Keto-D-gluconic acid + NADPH + H+ (R01739, EC 1.1.1.215). Catalysed by glyoxylate/hydroxypyruvate/2-ketogluconate reductase: P262_00219.
D-Ribose <=> D-Ribose 5-phosphate. ATP + D-Ribose <=> ADP + D-Ribose 5-phosphate (R01051, EC 2.7.1.15). Catalysed by ribokinase: P262_05749.
alpha-D-Ribose 1-phosphate <=> D-Ribose 5-phosphate (R01057, EC 5.4.2.2, 5.4.2.7). Catalysed by phosphoglucomutase: P262_03981; phosphopentomutase: P262_04943.
2-Deoxy-D-ribose 1-phosphate <=> 2-Deoxy-D-ribose 5-phosphate (R02749, EC 5.4.2.7). Catalysed by phosphopentomutase: P262_04943.
2-Deoxy-D-ribose 5-phosphate <=> D-Glyceraldehyde 3-phosphate. 2-Deoxy-D-ribose 5-phosphate <=> D-Glyceraldehyde 3-phosphate + Acetaldehyde (R01066, EC 4.1.2.4). Catalysed by deoxyribose-phosphate aldolase: P262_04946.
Deoxyribose <=> 2-Deoxy-D-ribose 5-phosphate. 2-Deoxy-D-ribose 5-phosphate + ADP <=> Deoxyribose + ATP (R02750, EC 2.7.1.15). Catalysed by ribokinase: P262_05749.
D-Glucose => D-Glucono-1,5-lactone. D-Glucose + Ubiquinone <=> D-Glucono-1,5-lactone + Ubiquinol (R06620, EC 1.1.5.2). Catalysed by quinoprotein glucose dehydrogenase: P262_04725.

Name of this pathway: Pentose phosphate pathway - Cronobacter malonaticus CMCC45402
KEGG pathway csi00030
Class: Metabolism > Carbohydrate metabolism

Modules complete in this genome:
Glucuronate degradation, glucuronate => pyruvate + glyceraldehyde-3P (M00061)
Pentose phosphate pathway (Pentose phosphate cycle) (M00004)
PRPP biosynthesis, ribose-5P => PRPP (M00005)
Pentose phosphate pathway, oxidative phase, glucose-6P => ribulose-5P (M00006)
Pentose phosphate pathway, non-oxidative phase, fructose-6P => ribose-5P (M00007)
Entner-Doudoroff pathway, glucose-6P => glyceraldehyde-3P + pyruvate (M00008)
Galacturonate degradation, bacteria, galacturonate => pyruvate + glyceraldehyde-3P (M00631)
